Fatty acid synthesis in an organism or community that the file does not name
Subsystem of SRR9220455.asm1 (Gibbons-Lab/2021_microbiome_course_data), a genome-scale metabolic model of an organism or community that the file does not name. It holds 4 reactions and 7 genes.
The model file names no subsystems; reactions are grouped by the subsystem or pathway that their identifiers have in BiGG, VMH, KEGG or MetaCyc, so a group may be only a fragment of its pathway.

1. Fatty acid biosynthesis (n-C14:1)
   Dodecanoyl-ACP (n-C12:0ACP) + 2 H+ + Malonyl-[acyl-carrier protein] + NADPH -> Acyl carrier protein + CO2 + H2O + NADP+ + Cis-tetradec-7-enoyl-[acyl-carrier protein] (n-C14:1)  (cytosol)
   Genes: (k141_70_66 and k141_70_69 and k141_89_351) or (k141_70_66 and k141_70_67 and k141_70_69 and k141_89_351)

2. B-ketoacyl synthetase (octadecanoate), EC 2.3.1.41
   Acetyl-CoA + 23 H+ + 8 Malonyl CoA + 16 NADPH -> 8 CO2 + 9 CoA + 7 H2O + 16 NADP+ + Octadecanoate (n-C18:0)  (cytosol)
   Genes: (k141_22_126 and k141_70_65 and k141_70_66 and k141_70_67 and k141_70_69) or (k141_28_351 and k141_70_65 and k141_70_66 and k141_70_67 and k141_70_69 and k141_89_351)

3. B-ketoacyl synthetase (n-C18:1)
   Acetyl-CoA + 22 H+ + 8 Malonyl CoA + 15 NADPH -> 8 CO2 + 9 CoA + 7 H2O + 15 NADP+ + Octadecenoate (n-C18:1)  (cytosol)
   Genes: (k141_22_126 and k141_70_65 and k141_70_66 and k141_70_67 and k141_70_69) or (k141_28_351 and k141_70_65 and k141_70_66 and k141_70_67 and k141_70_69 and k141_89_351)

4. B-ketoacyl synthetase (n-C16:1)
   Acetyl-CoA + 19 H+ + 7 Malonyl CoA + 13 NADPH -> 7 CO2 + 8 CoA + 6 H2O + Hexadecenoate (n-C16:1) + 13 NADP+  (cytosol)
   Genes: (k141_22_126 and k141_70_65 and k141_70_66 and k141_70_67 and k141_70_69) or (k141_28_351 and k141_70_65 and k141_70_66 and k141_70_67 and k141_70_69 and k141_89_351)